Terpenoid backbone biosynthesis in Lactobacillus helveticus
Subsystem of Lactobacillus helveticus strain UC1156 (Tjmoutinho/Lactobacillus), a genome-scale metabolic model of Lactobacillus helveticus. It holds 9 reactions and 8 genes.
The model file names no subsystems; reactions are grouped by the subsystem or pathway that their identifiers have in BiGG, VMH, KEGG or MetaCyc, so a group may be only a fragment of its pathway.

- ATP + Mevalonic acid ⇌ ADP + H+ + 5-phosphomevalonate in the cytosol. ATP:(R)-mevalonate 5-phosphotransferase (EC 2.7.1.36), encoded by 1587__SBML_DOTVSBML_DOT__peg_._2225 or 1587__SBML_DOTVSBML_DOT__peg_._897.
- ATP + H+ + 5-phosphomevalonate ⇌ ADP + 5-diphosphomevalonate in the cytosol. ATP:(R)-5-phosphomevalonate phosphotransferase (EC 2.7.4.2), encoded by 1587__SBML_DOTVSBML_DOT__peg_._2223.
- ATP + 5-diphosphomevalonate → ADP + Phosphate + CO2 + Isopentenyldiphosphate in the cytosol. ATP:(R)-5-diphosphomevalonate carboxy-lyase (adding ATP; isopentenyl-diphosphate-forming) (EC 4.1.1.33), encoded by 1587__SBML_DOTVSBML_DOT__peg_._2224.
- Isopentenyldiphosphate ⇌ DMAPP in the cytosol. Isopentenyl-diphosphate delta3-delta2-isomerase (EC 5.3.3.2), encoded by 1587__SBML_DOTVSBML_DOT__peg_._2222.
- Isopentenyldiphosphate + DMAPP → PPi + H+ + Geranyldiphosphate in the cytosol. Dimethylallyl-diphosphate:isopentenyl-diphosphate (EC 2.5.1.1), encoded by 1587__SBML_DOTVSBML_DOT__peg_._1231.
- Isopentenyldiphosphate + Geranyldiphosphate → PPi + H+ + Farnesyldiphosphate in the cytosol. Geranyl-diphosphate:isopentenyl-diphosphate geranyltrans-transferase (EC 2.5.1.10), encoded by 1587__SBML_DOTVSBML_DOT__peg_._1231 or 1587__SBML_DOTVSBML_DOT__peg_._1231.
- 8 Isopentenyldiphosphate + Farnesyldiphosphate ⇌ 8 PPi + 8 H+ + Bactoprenyl diphosphate in the cytosol. Undecaprenyl diphosphate synthase (EC 2.5.1.31), encoded by 1587__SBML_DOTVSBML_DOT__peg_._296.
- 3 Isopentenyldiphosphate + Farnesyldiphosphate → 3 PPi + 3 H+ + all-trans-Hexaprenyl diphosphate in the cytosol. (2E,6E)-farnesyl-diphosphate:isopentenyl-diphosphate farnesyltranstransferase (adding 3 isopentenyl units) (EC 2.5.1.83), no gene assigned.
- 2 NAD + CoA + Mevalonic acid ⇌ 2 NADH + 2 H+ + HMG-CoA in the cytosol. (R)-Mevalonate:NAD+ oxidoreductase (CoA-acetylating) (EC 1.1.1.88), encoded by 1587__SBML_DOTVSBML_DOT__peg_._1096.